reduced_model_S1 (LewisLabUCSD/iCHO3K): PYRIMIDINE METABOLISM
Organism: an organism or community that the file does not name
33 reactions and 32 genes.

- h2o + Uridine 5'-triphosphate → H+ + diphosphate + ump c9h11n2o9p in the extracellular space. Nucleoside triphosphate pyrophosphorylase (utp) (EC 3.6.1.8, 3.6.1.9), encoded by Itpa.
- 2 atp c10h12n5o13p3 + h2o + l-glutamine + bicarbonate → 2 H+ + l-glutamate(1-) + phosphate + 2 adp c10h12n5o10p2 + carbamoyl phosphate in the cytosol. carbamoyl-phosphate synthase (glutamine-hydrolysing) (EC 6.3.5.5), encoded by Cad.
- l-aspartate(1-) + carbamoyl phosphate ⇌ H+ + phosphate + n-carbamoyl-l-aspartate in the cytosol. aspartate carbamoyltransferase (reversible), encoded by Cad.
- h2o + (s)-dihydroorotate; (s)-4,5-dihydroorotate ⇌ H+ + n-carbamoyl-l-aspartate in the cytosol. dihydroorotase (EC 3.5.2.3), encoded by Cad.
- H+ + h2o + cytosine → ammonium + uracil in the cytosol. Cytosine deaminase (EC 3.5.4.1), no gene assigned.
- NADP+ + 5,6-dihydrouracil ⇌ H+ + NADPH + uracil in the cytosol. Dihydrouracil Dehydrogenase (NADP) (EC 1.3.1.2), encoded by Dpyd.
- atp c10h12n5o13p3 + h2o + l-glutamine + Uridine 5'-triphosphate → 2 H+ + l-glutamate(1-) + phosphate + adp c10h12n5o10p2 + ctp c9h12n3o14p3 in the cytosol. CTP synthase (glutamine) (EC 6.3.4.2), encoded by Ctps2 or Ctps1.
- ubiquinone-10 [mitochondrion] + (s)-dihydroorotate; (s)-4,5-dihydroorotate [cytosol] → ubiquinol-10 [mitochondrion] + orotate c5h3n2o4 [cytosol]. dihydoorotic acid dehydrogenase (quinone10), encoded by Dhodh.
- diphosphate + orotidine 5'-phosphate ⇌ 5-phospho-alpha-d-ribose 1-diphosphate + orotate c5h3n2o4 in the cytosol. orotate phosphoribosyltransferase (EC 2.4.2.10), encoded by Umps.
- h2o + 5,6-dihydrouracil → H+ + n-carbamoyl-beta-alanine in the cytosol. dihydropyrimidinase (5,6-dihydrouracil) (EC 3.5.2.2), encoded by Dpys or Dpysl3 or Dpysl2.
- 2 H+ + h2o + n-carbamoyl-beta-alanine → ammonium + co2 + beta-alanine in the cytosol. b-ureidopropionase (EC 3.5.1.6), encoded by Upb1.
- h2o + 5,6-dihydrothymine → H+ + 3-ureidoisobutyrate in the cytosol. dihydropyrimidinase (dihydrothymine) (EC 3.5.2.2), encoded by Dpys.
- 2 H+ + h2o + 3-ureidoisobutyrate → ammonium + co2 + d-3-amino-isobutanoate in the cytosol. beta-ureidopropionase (D-3-amino-isobutanoate forming), encoded by Upb1.
- atp c10h12n5o13p3 + dtmp c10h13n2o8p → adp c10h12n5o10p2 + dtdp c10h13n2o11p2 in the mitochondrion. dTMP kinase in mitochondria (EC 2.7.4.12, 2.7.4.13, 2.7.4.9), encoded by Dtymk.
- NADP+ + 5,6-dihydrothymine ⇌ H+ + NADPH + thymine c5h6n2o2 in the cytosol. dihydrouracil dehydrogenase (NADP) (EC 1.3.1.2), encoded by Dpyd.
- h2o + dump c9h11n2o8p → phosphate + deoxyuridine in the cytosol. 5'-nucleotidase (dUMP) (EC 3.1.3.5, 3.1.3.89), encoded by Nt5c3a or Nt5c3b or Nt5c or Nt5c2.
- h2o + ump c9h11n2o9p → phosphate + uridine in the lysosome. 5'-nucleotidase (UMP), lysosome (EC 3.1.3.5), encoded by Acp2 or Acp3 or Acp6 or Acp5.
- h2o + DCMP → phosphate + 2'-deoxycytidine in the lysosome. 5'-nucleotidase (dCMP), lysosomal (EC 3.1.3.5, 3.1.3.89), encoded by Acp2 or Acp3 or Acp6 or Acp5.
- h2o + cmp c9h12n3o8p → phosphate + cytidine in the cytosol. 5'-nucleotidase (CMP) (EC 3.1.3.5, 3.1.3.91), encoded by Nt5c3a or Nt5c2 or Nt5c1a or Nt5c or Nt5e or Nt5c1b.
- h2o + dtmp c10h13n2o8p → phosphate + thymidine c10h14n2o5 in the cytosol. 5'-nucleotidase (dTMP) (EC 3.1.3.35, 3.1.3.5, 3.1.3.89), encoded by Nt5c3a or Nt5c or Nt5c2 or Nt5c1a or Nt5e or Nt5c1b.
- h2o + dtmp c10h13n2o8p → phosphate + thymidine c10h14n2o5 in the lysosome. 5'-nucleotidase (dTMP), lysosomal (EC 3.1.3.35, 3.1.3.5, 3.1.3.89), encoded by Acp2 or Acp3 or Acp6 or Acp5.
- H+ + orotidine 5'-phosphate → co2 + ump c9h11n2o9p in the cytosol. orotidine-5'-phosphate decarboxylase (EC 4.1.1.23), encoded by Umps.
- h2o + ump c9h11n2o9p → phosphate + uridine in the cytosol. 5'-nucleotidase (UMP) (EC 3.1.3.5), encoded by Nt5c3a or Nt5c or Nt5c2.
- atp c10h12n5o13p3 + uridine → H+ + adp c10h12n5o10p2 + ump c9h11n2o9p in the cytosol. uridine kinase (ATP:Uridine) (EC 2.7.1.213, 2.7.1.48), encoded by Uck1 or Uck2 or Uckl1.
- gtp c10h12n5o14p3 + uridine → H+ + gdp c10h12n5o11p2 + ump c9h11n2o9p in the cytosol. Uridine Kinase (EC 2.7.1.48), encoded by Uck1 or Uck2 or Uckl1.
- h2o + dgtp c10h12n5o13p3 ⇌ H+ + diphosphate + dgmp c10h12n5o7p in the extracellular space. 2-Deoxyguanosine 5-triphosphate pyrophosphohydrolase Purine metabolism EC:3.6.1.19 (EC 3.6.1.-, 3.6.1.9), encoded by Itpa.
- 2-oxoglutarate + d-3-amino-isobutanoate ⇌ l-glutamate(1-) + 2-methyl-3-oxopropanoate in the mitochondrion. (R)-3-Amino-2-methylpropanoate:2-oxoglutarate aminotransferase EC:2.6.1.22, encoded by Abat.
- datp c10h12n5o12p3 + DTMP ⇌ dtdp c10h13n2o11p2 + dadp c10h12n5o9p2 in the nucleus. RE0452, no gene assigned.
- datp c10h12n5o12p3 + dtdp c10h13n2o11p2 ⇌ dttp c10h13n2o14p3 + dadp c10h12n5o9p2 in the nucleus. RE0453, encoded by LOC100765914 or LOC100765627.
- dgtp c10h12n5o13p3 + deoxyuridine → H+ + dgdp c10h12n5o10p2 + dump c9h11n2o8p in the mitochondrion. RE1530, encoded by Tk2.
- H+ + phosphoenolpyruvate + dtdp c10h13n2o11p2 → pyruvate + dttp c10h13n2o14p3 in the cytosol. RE2954, encoded by Pkm.
- atp c10h12n5o13p3 + deoxycytidine → H+ + adp c10h12n5o10p2 + dcmp c9h12n3o7p in the cytosol. ATP:deoxycitidine 5-phosphotransferase Pyrimidine metabolism EC:2.7.1.74, encoded by Tk2.
- h2o + dcmp c9h12n3o7p → phosphate + deoxycytidine in the cytosol. 5'-nucleotidase (dCMP) (EC 3.1.3.5, 3.1.3.89), encoded by Nt5c1b or Nt5c or Guca1a or Nt5c1a or Nt5c3a or Nt5e.